A KEGG organism pathway
Organism: Weissella ceti WS105 (Prokaryotes > Bacteria > Bacilli > Weissella)
Derived from the reference map by orthology, which does not show that the pathway is active here.

## Reactions
  L-Glutamate => L-Glutamine. ATP + L-Glutamate + Ammonia <=> ADP + Orthophosphate + L-Glutamine (R00253, EC 6.3.1.2). Catalysed by glutamine synthetase: WS105_1052.
  L-Glutamine => Ammonia + L-Glutamate. L-Glutamine + H2O <=> L-Glutamate + Ammonia (R00256, EC 3.5.1.2, 6.3.5.5). Catalysed by carbamoyl-phosphate synthase large subunit: WS105_0215, WS105_0929; carbamoyl-phosphate synthase small subunit: WS105_0214, WS105_0930; phosphoribosylformylglycinamidine synthase subunit PurQ / glutaminase: WS105_0744.
  L-Glutamine => Carbamoyl phosphate. 2 ATP + L-Glutamine + HCO3- + H2O <=> 2 ADP + Orthophosphate + L-Glutamate + Carbamoyl phosphate (R00575, EC 6.3.5.5). Catalysed by carbamoyl-phosphate synthase large subunit: WS105_0215, WS105_0929; carbamoyl-phosphate synthase small subunit: WS105_0214, WS105_0930.
  L-Glutamine => D-Glucosamine 6-phosphate. L-Glutamine + D-Fructose 6-phosphate <=> L-Glutamate + D-Glucosamine 6-phosphate (R00768, EC 2.6.1.16). Catalysed by glutamine---fructose-6-phosphate transaminase (isomerizing): WS105_0814.
  L-Glutamine => 5-Phosphoribosylamine. 5-Phosphoribosylamine + Diphosphate + L-Glutamate <=> L-Glutamine + 5-Phospho-alpha-D-ribose 1-diphosphate + H2O (R01072, EC 2.4.2.14). Catalysed by amidophosphoribosyltransferase: WS105_0742.
  L-Asparagine => L-Aspartate. L-Asparagine + H2O <=> L-Aspartate + Ammonia (R00485, EC 3.5.1.1). Catalysed by L-asparaginase: WS105_1272.
  L-Aspartate => N6-(1,2-Dicarboxyethyl)-AMP. GTP + IMP + L-Aspartate <=> GDP + Orthophosphate + N6-(1,2-Dicarboxyethyl)-AMP (R01135, EC 6.3.4.4). Catalysed by adenylosuccinate synthase: WS105_0115.
  N6-(1,2-Dicarboxyethyl)-AMP => Fumarate. N6-(1,2-Dicarboxyethyl)-AMP <=> Fumarate + AMP (R01083, EC 4.3.2.2). Catalysed by adenylosuccinate lyase: WS105_0927.
  L-Aspartate => N-Carbamoyl-L-aspartate. Carbamoyl phosphate + L-Aspartate <=> Orthophosphate + N-Carbamoyl-L-aspartate (R01397, EC 2.1.3.2). Catalysed by aspartate carbamoyltransferase catalytic subunit: WS105_0212.

This pathway is Alanine, aspartate and glutamate metabolism - Weissella ceti WS105.
KEGG pathway wci00250
Class: Metabolism > Amino acid metabolism
